B theta (franciscozorrilla/Chalmers-iGEM2018): genome-scale metabolic model of an organism or community that the file does not name
File iBth801 v1.00.xml in the GitHub repository franciscozorrilla/Chalmers-iGEM2018.

The model has 1190 reactions, 1980 metabolites and 0 genes. Metabolites by compartment: c_bth 1641, p 160, e 109, b 70.

Subsystems (reactions, genes):
- Cell Envelope Biosynthesis: 113, 0
- Transport, Inner Membrane: 89, 0
- Nucleotide Salvage Pathway: 88, 0
- Reactions with no subsystem: 79, 0
- Cofactor and Prosthetic Group Biosynthesis: 77, 0
- Glycerophospholipid Metabolism: 66, 0
- Alternate Carbon Metabolism: 61, 0
- Uptake reaction: 55, 0
- Inorganic Ion Transport and Metabolism: 30, 0
- Starch and sucrose metabolism: 29, 0
- Purine and Pyrimidine Biosynthesis: 23, 0
- Pyrimidine metabolism: 21, 0
- Arginine and Proline Metabolism: 20, 0
- Tyrosine, Tryptophan, and Phenylalanine Metabolism: 20, 0
- Lipopolysaccharide Biosynthesis / Recycling: 18, 0
- tRNA Charging: 18, 0
- Valine, Leucine, and Isoleucine Metabolism: 18, 0
- Glycolysis/Gluconeogenesis: 17, 0
- Murein Recycling: 16, 0
- Threonine and Lysine Metabolism: 14, 0
- Oxidative Phosphorylation: 13, 0
- Citric Acid Cycle: 11, 0
- Transport reaction: 11, 0
- Glycine and Serine Metabolism: 10, 0
- Histidine Metabolism: 10, 0
- Murein Biosynthesis: 10, 0
- Amino sugar and nucleotide sugar metabolism: 10, 0
- Pentose Phosphate Pathway: 9, 0
- Fructose and mannose metabolism: 9, 0
- Cysteine and methionine metabolism: 8, 0
- Excretion reaction: 8, 0
- Alanine and Aspartate Metabolism: 7, 0
- Cysteine Metabolism: 7, 0
- Methionine Metabolism: 7, 0
- Unassigned: 7, 0
- Galactose metabolism: 7, 0
- Histidine metabolism: 7, 0
- Pyruvate Metabolism: 6, 0
- Alanine, aspartate and glutamate metabolism: 6, 0
- Pentose and glucuronate interconversions: 6, 0
- Arginine and proline metabolism: 6, 0
- Purine metabolism: 6, 0
- Fatty acid biosynthesis: 6, 0
- Folate Metabolism: 5, 0
- Membrane Lipid Metabolism: 5, 0
- Pantothenate and CoA biosynthesis: 5, 0
- Aminophosphonate metabolism: 5, 0
- Pentose phosphate pathway: 5, 0
- Butanoate metabolism: 5, 0
- Streptomycin biosynthesis: 5, 0
- Anaplerotic Reactions: 4, 0
- Glutamate Metabolism: 4, 0
- Nitrogen Metabolism: 4, 0
- Phenylalanine, tyrosine and tryptophan biosynthesis: 4, 0
- Lysine biosynthesis: 4, 0
- Glycine, serine and threonine metabolism: 4, 0
- Sphingolipid metabolism: 4, 0
- Glycolysis / Gluconeogenesis: 3, 0
- One carbon pool by folate: 3, 0
- Ubiquinone and other terpenoid-quinone biosynthesis: 3, 0
- Lipoic acid metabolism: 3, 0
- Drug metabolism - other enzymes: 3, 0
- Glutamate metabolism: 2, 0
- Glyoxylate Metabolism: 2, 0
- Methylglyoxal Metabolism: 2, 0
- Transport, Outer Membrane Porin: 2, 0
- tRNA charging: 2, 0
- Pyruvate metabolism: 2, 0
- Glutathione metabolism: 2, 0
- Thiamine metabolism: 2, 0
- Glyoxylate and dicarboxylate metabolism: 2, 0
- Folate biosynthesis: 2, 0
- Glycerolipid metabolism: 2, 0
- Tryptophan metabolism: 2, 0
- Biotin metabolism: 2, 0
- Selenoamino acid metabolism: 2, 0
- Terpenoid backbone biosynthesis: 2, 0
- Arachidonic acid metabolism: 2, 0
- Transport, Outer Membrane: 1, 0
- Nicotinate and nicotinamide metabolism: 1, 0
- Lysine degradation: 1, 0
- Tetracycline biosynthesis: 1, 0
- Carbon fixation in photosynthetic organisms: 1, 0
- Phenylalanine metabolism: 1, 0
- Benzoate degradation via hydroxylation: 1, 0
- Tyrosine metabolism: 1, 0
- Ether lipid metabolism: 1, 0
- Valine, leucine and isoleucine biosynthesis: 1, 0
- Androgen and estrogen metabolism: 1, 0
- Cyanoamino acid metabolism: 1, 0
- Phenylpropanoid biosynthesis: 1, 0
- Lipopolysaccharide biosynthesis: 1, 0
- Tetrachloroethene degradation: 1, 0
- Glycosphingolipid biosynthesis - globo series: 1, 0
- Bisphenol A degradation: 1, 0
- Porphyrin and chlorophyll metabolism: 1, 0
- 1- and 2-Methylnaphthalene degradation: 1, 0
- Linoleic acid metabolism: 1, 0
- Geraniol degradation: 1, 0

Biomass reaction biomass_red: 0.000223 10-Formyltetrahydrofolate [c_bth] + 0.5137 L-Alanine [c_bth] + 0.000223 S-Adenosyl-L-methionine [c_bth] + 0.2958 L-Arginine [c_bth] + 0.2411 L-Asparagine [c_bth] + 0.2411 L-Aspartate [c_bth] + 25 ATP [c_bth] + 0.1335 CTP [c_bth] + 0.09158 L-Cysteine [c_bth] + 0.02617 dATP [c_bth] + 0.02702 dCTP [c_bth] + 0.02702 dGTP [c_bth] + 0.02617 dTTP [c_bth] + 0.2632 L-Glutamine [c_bth] + 0.2632 L-Glutamate [c_bth] + 0.6126 Glycine [c_bth] + 0.2151 GTP [c_bth] + 54.462 H2O [c_bth] + 0.09474 L-Histidine [c_bth] + 0.2905 L-Isoleucine [c_bth] + 0.4505 L-Leucine [c_bth] + 0.3432 L-Lysine [c_bth] + 0.1537 L-Methionine [c_bth] + 0.000223 5,10-Methylenetetrahydrofolate [c_bth] + 0.01389 two disacharide linked murein units, pentapeptide crosslinked tetrapeptide (A2pm-D-ala) (middle of chain) [p] + 0.011843 Ammonium [c_bth] + 0.1759 L-Phenylalanine [c_bth] + 0.2211 L-Proline [c_bth] + 0.2158 L-Serine [c_bth] + 0.2537 L-Threonine [c_bth] + 0.05684 L-Tryptophan [c_bth] + 0.1379 L-Tyrosine [c_bth] + 0.1441 UTP [c_bth] + 0.4232 L-Valine [c_bth] => 25 ADP [c_bth] + 59.81 H+ [c_bth] + 25 Phosphate [c_bth] + 0.7739 Diphosphate [c_bth] + biomass_bth [c_bth]